Glycerophospholipid metabolism in Ehrlichia chaffeensis str. West Paces
Subsystem of 1249650.3 (emmamglass/ProbioticsAndWomensHealth), a genome-scale metabolic model of Ehrlichia chaffeensis str. West Paces. It holds 9 reactions and 9 genes.
The model file names no subsystems; reactions are grouped by the subsystem or pathway that their identifiers have in BiGG, VMH, KEGG or MetaCyc, so a group may be only a fragment of its pathway.
Gene identifiers with a prefix, such as ech:ECH_1084, appear to be sequence matches in KEGG and can belong to other species.

reaction | equation | compartment | EC | gene rule | PMID
Sn-Glycerol-1-Phosphate:Nad 2-Oxidoreductase | DL-Glyceryl 1-phosphate + NAD <=> Glycerone-phosphate + NADH + H+ | cytosol | 1.1.1.261 | ech:ECH_1084 | -
Sn-Glycerol-1-Phosphate:Nadp 2-Oxidoreductase | NADP + DL-Glyceryl 1-phosphate <=> NADPH + H+ + Glycerone-phosphate | cytosol | 1.1.1.261 | ech:ECH_1084 | -
1.1.1.8-RXN | Glycerol-3-phosphate + NAD <=> NADH + H+ + Glycerone-phosphate | cytosol | 1.1.1.8, 1.1.1.94 | ech:ECH_0340 | -
Glycerol-3-Phosphate Dehydrogenase (Nad(P)+)-(Nadp) | NADP + Glycerol-3-phosphate <=> NADPH + H+ + Glycerone-phosphate | cytosol | 1.1.1.94 | ech:ECH_0340 | -
Phsophatidyl-L-serine carboxy-lyase | ps_BS + H+ <=> Phosphatidylethanolamine + CO2 | cytosol | 4.1.1.65 | ech:ECH_0779 or lbj:LBJ_1632 or laj:A0128_11655 | -
CTP:phosphatidate cytidyltransferase | 1,2-diacyl-sn-glycerol 3-phosphate + CTP <=> PPi + CDP-diacylglycerol | cytosol | 2.7.7.41 | echa:ECHHL_0224 | -
Cdp-Diacylglycerol:Phosphatidylglycerol 3-Phosphatidyltransferase | CDP-diacylglycerol + Phosphatidylglycerol <=> Cardiolipin + CMP + H+ | cytosol | 2.7.8.- | echa:ECHHL_0098 | -
Phosphatidylglycerophosphate phosphohydrolase | Phosphatidylglycerophosphate + H2O <=> Phosphatidylglycerol + Phosphate | cytosol | 3.1.3.27 | echa:ECHHL_0802 or bpsi:IX83_03475 | -
CTP:sn-glycerol-3-phosphate cytidylyltransferase | CTP + Glycerol-3-phosphate <=> CDPglycerol + PPi | cytosol | 2.7.7.39 | - | -

Genes: ech:ECH_1084, ech:ECH_0779, lbj:LBJ_1632, laj:A0128_11655, ech:ECH_0340, echa:ECHHL_0224, echa:ECHHL_0802, bpsi:IX83_03475, echa:ECHHL_0098